# De Novo Triacylglycerol Biosynthesis TG(10:0/i-18:0/i-21:0) (SMP0101592, PW102632)

Organism: Mus musculus
Category: Metabolic

## Description
A triglyceride (TG, triacylglycerol, TAG, or triacylglyceride) is an ester derived from glycerol and three fatty acids. Triglycerides are the main constituents of body fat in humans and other animals, as well as vegetable fat. They are also present in the blood to enable the bidirectional transference of adipose fat and blood glucose from the liver, and are a major component of human skin oils (Wikipedia). De novo biosynthesis of triglycerides is also known as the phosphatidic acid pathway, and it is mainly associated with the liver and adipose tissue. All membrane-localized enzymes are coloured dark green in the image. First, dihydroxyacetone phosphate (or glycerone phosphate) from glycolysis is used by the cytosolic enzyme glycerol-3-phosphate dehydrogenase [NAD(+)] to synthesize sn-glycerol 3-phosphate. Second, the mitochondrial outer membrane enzyme glycerol-3-phosphate acyltransferase esterifies an acyl-group to the sn-1 position of sn-glycerol 3-phosphate to form 1-acyl-sn-glycerol 3-phosphate (lysophosphatidic acid or LPA). The next three steps are localized to the endoplasmic reticulum membrane. The enzyme 1-acyl-sn-glycerol-3-phosphate acyltransferase converts LPA into phosphatidic acid (1,2-diacyl-sn-glycerol 3-phosphate) by esterifying an acyl-group to the sn-2 position of the glycerol backbone. Next, magnesium-dependent phosphatidate phosphatase catalyzes the conversion of phosphatidic acid into diacylglycerol. Last, the enzyme diacylglycerol O-acyltransferase synthesizes triacylglycerol from diacylglycerol and a fatty acyl-CoA.

## Reactions
1. NADH + Dihydroxyacetone phosphate + Hydrogen Ion => NAD + Glycerol 3-phosphate; catalysed by Glycerol-3-phosphate dehydrogenase [NAD(+)], cytoplasmic (Gpd1)
2. Decanoyl-CoA + Glycerol 3-phosphate => Coenzyme A + LPA(10:0/0:0); catalysed by Glycerol-3-phosphate acyltransferase 1, mitochondrial (Gpam)
3. Transport: LPA(10:0/0:0) [Mitochondrial Outer Membrane] => LPA(10:0/0:0) [Endoplasmic Reticulum Membrane]
4. Isooctadecanoyl-CoA + LPA(10:0/0:0) => Coenzyme A + PA(10:0/i-18:0); catalysed by 1-acyl-sn-glycerol-3-phosphate acyltransferase beta (Agpat2)
5. Water + PA(10:0/i-18:0) => DG(10:0/i-18:0/0:0) + Phosphate; catalysed by Phosphatidate phosphatase LPIN1 (Lpin1)
6. DG(10:0/i-18:0/0:0) + Isoheneicosanoyl-CoA => Coenzyme A + TG(10:0/i-18:0/i-21:0); catalysed by Diacylglycerol O-acyltransferase 1 (Dgat1)

## Linked pathways
Glycolysis via Dihydroxyacetone phosphate

## Proteins
Diacylglycerol O-acyltransferase 1 (Dgat1, Q9Z2A7); Glycerol-3-phosphate acyltransferase 1, mitochondrial (Gpam, Q61586); Phosphatidate phosphatase LPIN1 (Lpin1, Q91ZP3); 1-acyl-sn-glycerol-3-phosphate acyltransferase beta (Agpat2, Q8K3K7); Glycerol-3-phosphate dehydrogenase [NAD(+)], cytoplasmic (Gpd1, P13707)

## Metabolites
Coenzyme A; DG(10:0/i-18:0/0:0); Decanoyl-CoA; Dihydroxyacetone phosphate; Glycerol 3-phosphate; Hydrogen Ion; Isoheneicosanoyl-CoA; Isooctadecanoyl-CoA; LPA(10:0/0:0); NAD; NADH; PA(10:0/i-18:0); Phosphate; TG(10:0/i-18:0/i-21:0); Water